515621.3 (emmamglass/PATHGENN): Cysteine and methionine metabolism
Organism: Clostridium botulinum Ba4 str. 657
33 reactions and 47 genes.
The model file names no subsystems; reactions are grouped by the subsystem or pathway that their identifiers have in BiGG, VMH, KEGG or MetaCyc, so a group may be only a fragment of its pathway.
Identifiers like cbi:CLJ_B1256 are KEGG genes, often of other species, which seem to stand in for this genome's matching genes.

1. L-Serine hydro-lyase (deaminating) (rxn00426_c), EC 4.3.1.17
   L-Serine <-> Dehydroalanine + H2O  (cytosol)
   Genes: cbi:CLJ_B1256 or cbi:CLJ_B1255

2. Homoserine O-Succinyltransferase (rxn33981_c), EC 2.3.1.46
   Succinyl-CoA + L-Homoserine -> O-Succinyl-L-homoserine + CoA  (cytosol)
   Genes: cbi:CLJ_B2060

3. METBALT-RXN (rxn27994_c), EC 2.5.1.48, 4.3.1.-
   H2O + O-Succinyl-L-homoserine -> NH3 + Succinate + H+ + 2-Oxobutyrate  (cytosol)
   Genes: pbj:VN24_07060

4. O-Succinylhomoserine (Thiol)-Lyase (rxn28045_c), EC 2.5.1.48, 4.2.99.9
   L-Cysteine + O-Succinyl-L-homoserine -> (2R)-2-azaniumyl-4-{[(2R)-2-azaniumyl-2-carboxylatoethyl]sulfanyl}butanoate + Succinate + H+  (cytosol)
   Genes: pbj:VN24_07060

5. Beta-cystathionase (rxn30634_c), EC 4.4.1.8
   H2O + (2R)-2-azaniumyl-4-{[(2R)-2-azaniumyl-2-carboxylatoethyl]sulfanyl}butanoate -> NH3 + Pyruvate + Homocysteine  (cytosol)
   Genes: cbi:CLJ_B1515 or cbi:CLJ_B2169 or cbi:CLJ_B0792

6. 3-Mercaptopyruvate:cyanide sulfurtransferase (rxn02229_c), EC 2.8.1.2
   Mercaptopyruvate + Sulfite <-> Pyruvate + H2S2O3  (cytosol)
   Genes: cbi:CLJ_B0845 or hhl:Halha_2189 or ipo:Ilyop_2771

7. L-Cystine L-Cysteine-Lyase (Deaminating) (rxn01735_c), EC 4.4.1.1, 4.4.1.8
   L-Cystine + H2O <-> Thiocysteine + NH3 + Pyruvate  (cytosol)
   Genes: cbi:CLJ_B1515 or cbi:CLJ_B2169 or cbi:CLJ_B0792

8. 5-Methyltetrahydrofolate:L-homocysteine S-methyltransferase (rxn35345_c), EC 2.1.1.13
   Homocysteine + 5-Methyltetrahydrofolate <-> L-Methionine + Tetrahydrofolate  (cytosol)
   Genes: eel:EUBELI_01383 or daa:AKL17_2636 or cbi:CLJ_B1734

9. L-Methionine methanethiol-lyase (deaminating) (rxn30731_c), EC 4.4.1.11
   L-Methionine + H2O -> 2-Oxobutyrate + MTTL + NH3  (cytosol)
   Genes: cbi:CLJ_B0032

10. Methionine Adenosyltransferase (rxn28979_c), EC 2.5.1.6
   H2O + ATP + L-Methionine -> Phosphate + PPi + S-Adenosyl-L-methionine + H+  (cytosol)
   Genes: cbi:CLJ_B0212 or cbi:CLJ_0017

11. DNA (cytosine-5-)-methyltransferase (rxn35283_c), EC 2.1.1.37
   DNA cytosine + S-Adenosyl-L-methionine <-> DNA 5-methylcytosine + S-Adenosyl-homocysteine + H+  (cytosol)
   Genes: bhy:BHWA1_00699 or nmd:NMBG2136_0292 or kco:BWI95_17210 or plh:VT85_23895 or mani:DP067_03585

12. S-Adenosyl-L-homocysteine homocysteinylribohydrolase (rxn00143_c), EC 3.2.2.9
   H2O + S-Adenosyl-homocysteine <-> S-Ribosylhomocysteine + Adenine  (cytosol)
   Genes: cbo:CBO1471

13. 5'-methylthioadenosine nucleosidase (rxn30734_c), EC 3.2.2.16, 3.2.2.9
   H2O + 5-Methylthioadenosine <-> Adenine + 5-Methylthio-D-ribose  (cytosol)
   Genes: cbo:CBO1471

14. ATP:S5-methyl-5-thio-D-ribose 1-phosphotransferase (rxn02894_c), EC 2.7.1.100
   5-Methylthio-D-ribose + ATP -> ADP + H+ + methylthioribose-1-phosphate  (cytosol)
   Genes: cbi:CLJ_B1310

15. 5-Methylthio-5-deoxy-D-ribose-1-phosphate ketol-isomerase (rxn03057_c), EC 5.3.1.23
   methylthioribose-1-phosphate <-> methylthioribulose-1-phosphate  (cytosol)
   Genes: cbi:CLJ_B1311

16. S-(5-deoxy-D-ribos-5-yl)-L-homocysteine homocysteine-lyase[(4S)-4,5-dihydroxypentan-2,3-dione-forming] (rxn14169_c), EC 4.4.1.21
   S-Ribosylhomocysteine -> N-(3-Oxododecanoyl)homoserine lactone + Homocysteine  (cytosol)
   Genes: cbi:CLJ_B0791

17. Adenosylmethionine Decarboxylase (rxn32132_c), EC 4.1.1.50
   S-Adenosyl-L-methionine + H+ -> CO2 + S-Adenosylmethioninamine  (cytosol)
   Genes: cbl:CLK_2779

18. Putrescine Aminopropyltransferase (rxn28988_c), EC 2.5.1.16
   Putrescine + S-Adenosylmethioninamine <-> 5-Methylthioadenosine + Spermidine + H+  (cytosol)
   Genes: cld:CLSPO_c31840

19. S-Adenosylmethioninamine:Spermidine 3-Aminopropyltransferase (rxn34576_c), EC 2.5.1.16, 2.5.1.22
   Spermine + H+ + 5-Methylthioadenosine <-> Spermidine + S-Adenosylmethioninamine  (cytosol)
   Genes: cld:CLSPO_c31840

20. 2-keto-4-methylthiobutyrate transamination (rxn32249_c), EC 2.6.1.5, 2.6.1.57
   4-methylthio 2-oxobutyrate + L-Glutamate <-> 2-Oxoglutarate + L-Methionine  (cytosol)
   Genes: mdv:C5Q96_00430

21. L-Cysteate:2-oxoglutarate aminotransferase (rxn33740_c), EC 2.6.1.1
   L-Cysteate + 2-Oxoglutarate <-> 3-Sulfopyruvate + L-Glutamate  (cytosol)
   Genes: cbi:CLJ_B1059 or pho:PH0771 or pbs:Plabr_3956 or cbi:CLJ_B1982 or cbi:CLJ_B2623

22. 3-Sulfino-L-Alanine:2-Oxoglutarate Aminotransferase (rxn33295_c), EC 2.6.1.1
   3-Sulfinoalanine + 2-Oxoglutarate <-> 3-Sulfinopyruvate + L-Glutamate  (cytosol)
   Genes: cbi:CLJ_B1059 or pho:PH0771 or pbs:Plabr_3956 or cbi:CLJ_B1982 or cbi:CLJ_B2623

23. CGT (rxn34671_c), EC 2.6.1.1, 2.6.1.3
   L-Glutamate + Mercaptopyruvate <-> 2-Oxoglutarate + L-Cysteine  (cytosol)
   Genes: cbi:CLJ_B1059 or pho:PH0771 or pbs:Plabr_3956 or cbi:CLJ_B1982 or cbi:CLJ_B2623

24. O-Acetyl-L-Homoserine Succinate-Lyase (Adding Cysteine) (rxn33298_c), EC 2.5.1.48
   L-Cysteine + O-Acetyl-L-homoserine -> Acetate + H+ + Cystathionine  (cytosol)
   Genes: pbj:VN24_07060

25. L-Cysteine Hydrogen-Sulfide-Lyase (Deaminating; Pyruvate-Forming) (rxn33352_c), EC 4.1.99.1, 4.4.1.1, 4.4.1.28
   H2O + L-Cysteine -> NH3 + Pyruvate + H+ + H2S  (cytosol)
   Genes: cbi:CLJ_B1515 or mig:Metig_0767 or cbi:CLJ_B2169 or mfs:MFS40622_1642 or cbi:CLJ_B0792

26. Cysteine Synthase (rxn32343_c), EC 2.5.1.47, 2.5.1.65
   H2S + O-Acetyl-L-serine -> Acetate + L-Cysteine  (cytosol)
   Genes: pfla:Pflav_073950 or cbi:CLJ_B0253 or cbi:CLJ_B1220 or cbi:CLJ_B0790

27. O-Acetyl-L-Homoserine:Hydrogen Sulfide S-(3-Amino-3-Carboxypropyl)Transferase (rxn35281_c), EC 2.5.1.49, 4.2.99.10
   H2S + O-Acetyl-L-homoserine -> Acetate + Homocysteine  (cytosol)
   Genes: cbi:CLJ_B2062

28. L-methionine:oxidized-thioredoxin S-oxidoreductase (rxn06077_c), EC 1.8.4.13, 1.8.4.14
   H2O + L-Methionine + trdox <-> L-Methionine S-oxide + trdrd  (cytosol)
   Genes: cbi:CLJ_B3162

29. Acetyl-CoA:L-homoserine O-acetyltransferase (rxn01303_c), EC 2.3.1.31
   Acetyl-CoA + L-Homoserine -> O-Acetyl-L-homoserine + CoA  (cytosol)
   Genes: cbi:CLJ_B2060

30. Serine Acetyltransferase (rxn27109_c), EC 2.3.1.30
   Acetyl-CoA + L-Serine <-> CoA + O-Acetyl-L-serine  (cytosol)
   Genes: carg:RSJ17_07465 or cbi:CLJ_B0254

31. D-Cysteine Desulfhydrase (rxn32748_c), EC 4.4.1.15
   D-Cysteine + H2O -> NH3 + Pyruvate + H+ + H2S  (cytosol)
   Genes: rto:RTO_27220

32. 3-Mercaptolactate:NAD+ oxidoreductase (rxn02228_c), EC 1.1.1.27
   3-Mercaptolactate + NAD <-> NADH + H+ + Mercaptopyruvate  (cytosol)
   Genes: cbi:CLJ_B1617 or acg:AWM71_04715

33. 3-Sulfino-L-alanine 4-carboxy-lyase (rxn00624_c), EC 4.1.1.12
   3-Sulfinoalanine + H+ <-> Sulfur dioxide + L-Alanine  (cytosol)
   Genes: cbi:CLJ_B1207

Genes: cld:CLSPO_c31840, cbi:CLJ_B0845, hhl:Halha_2189, ipo:Ilyop_2771, bhy:BHWA1_00699, nmd:NMBG2136_0292, kco:BWI95_17210, plh:VT85_23895, mani:DP067_03585, cbi:CLJ_B0032, pfla:Pflav_073950, cbi:CLJ_B0253, cbi:CLJ_B1220, cbi:CLJ_B0790, cbi:CLJ_B1256, cbi:CLJ_B1255, cbi:CLJ_B2060, carg:RSJ17_07465, cbi:CLJ_B0254, eel:EUBELI_01383, daa:AKL17_2636, cbi:CLJ_B1734, cbi:CLJ_B0212, cbi:CLJ_0017, cbi:CLJ_B2062, rto:RTO_27220, mdv:C5Q96_00430, cbi:CLJ_B1059, pho:PH0771, pbs:Plabr_3956, cbi:CLJ_B1982, cbi:CLJ_B2623, cbi:CLJ_B0791, cbi:CLJ_B1617, acg:AWM71_04715, pbj:VN24_07060, cbl:CLK_2779, cbi:CLJ_B1311, cbi:CLJ_B1515, mig:Metig_0767, cbi:CLJ_B2169, mfs:MFS40622_1642, cbi:CLJ_B0792, cbi:CLJ_B1207, cbi:CLJ_B3162, cbi:CLJ_B1310, cbo:CBO1471